# O-Antigen nucleotide sugar biosynthesis - Lysobacter antibioticus 76
KEGG pathway lab00541
Organism: Lysobacter antibioticus 76 (Prokaryotes > Bacteria > other Gammaproteobacteria > Lysobacter)
The steps and any description are KEGG's general ones. This genome's genes are matched to them by orthology.
Class: Metabolism > Glycan biosynthesis and metabolism

## CMP-KDO biosynthesis, ribulose-5P => CMP-KDO (module M00063, complete in this genome)
Step 1: D-Ribulose 5-phosphate <=> D-Arabinose 5-phosphate. D-Arabinose 5-phosphate <=> D-Ribulose 5-phosphate (R01530, EC 5.3.1.13). Catalysed by arabinose-5-phosphate isomerase: LA76x_1572.
Step 2: D-Arabinose 5-phosphate => 3-Deoxy-D-manno-octulosonate 8-phosphate. 3-Deoxy-D-manno-octulosonate 8-phosphate + Orthophosphate <=> Phosphoenolpyruvate + D-Arabinose 5-phosphate + H2O (R03254, EC 2.5.1.55). Catalysed by 2-dehydro-3-deoxyphosphooctonate aldolase (KDO 8-P synthase): kdsA (LA76x_3705).
Step 3: 3-Deoxy-D-manno-octulosonate 8-phosphate => 3-Deoxy-D-manno-octulosonate. 3-Deoxy-D-manno-octulosonate 8-phosphate + H2O <=> 3-Deoxy-D-manno-octulosonate + Orthophosphate (R03350, EC 3.1.3.45). Catalysed by 3-deoxy-D-manno-octulosonate 8-phosphate phosphatase (KDO 8-P phosphatase): LA76x_1571.
Step 4: 3-Deoxy-D-manno-octulosonate => CMP-3-deoxy-D-manno-octulosonate. CTP + 3-Deoxy-D-manno-octulosonate <=> Diphosphate + CMP-3-deoxy-D-manno-octulosonate (R03351, EC 2.7.7.38). Catalysed by 3-deoxy-manno-octulosonate cytidylyltransferase (CMP-KDO synthetase): kdsB (LA76x_2209).

## dTDP-L-Rha biosynthesis, Glc-1P => dTDP-L-Rha (module M00793, complete in this genome)
Step 1: D-Glucose 1-phosphate => dTDP-glucose. dTTP + D-Glucose 1-phosphate <=> Diphosphate + dTDP-glucose (R02328, EC 2.7.7.24). Catalysed by glucose-1-phosphate thymidylyltransferase: rfbA (LA76x_1679).
Step 2: dTDP-glucose => dTDP-4-oxo-6-deoxy-D-glucose. dTDP-glucose <=> dTDP-4-oxo-6-deoxy-D-glucose + H2O (R06513, EC 4.2.1.46). Catalysed by dTDP-glucose 4,6-dehydratase: rfbB (LA76x_1678).
Step 3: dTDP-4-oxo-6-deoxy-D-glucose <=> dTDP-4-dehydro-beta-L-rhamnose (R06514, EC 5.1.3.13). Catalysed by dTDP-4-dehydrorhamnose 3,5-epimerase: rfbC (LA76x_1680).
Step 4: dTDP-4-dehydro-beta-L-rhamnose => dTDP-L-rhamnose. dTDP-L-rhamnose + NADP+ <=> dTDP-4-dehydro-beta-L-rhamnose + NADPH + H+ (R02777, EC 1.1.1.133). Catalysed by dTDP-4-dehydrorhamnose reductase: rfbD (LA76x_1681).

## GDP-6-deoxy-Tal biosynthesis, GDP-Man => GDP-6-deoxy-Tal (module M01019, complete in this genome)
Step 1: GDP-mannose => GDP-4-dehydro-6-deoxy-D-mannose. GDP-mannose <=> GDP-4-dehydro-6-deoxy-D-mannose + H2O (R00888, EC 4.2.1.47). Catalysed by GDPmannose 4,6-dehydratase: gmd (LA76x_1076).
Step 2: GDP-4-dehydro-6-deoxy-D-mannose => GDP-6-deoxy-D-talose. GDP-6-deoxy-D-talose + NAD+ <=> GDP-4-dehydro-6-deoxy-D-mannose + NADH + H+ (R03396, EC 1.1.1.135). Catalysed by GDP-6-deoxy-D-talose 4-dehydrogenase: LA76x_1077. Alternatively: GDP-6-deoxy-D-talose + NADP+ <=> GDP-4-dehydro-6-deoxy-D-mannose + NADPH + H+ (R03398, EC 1.1.1.135). Catalysed by GDP-6-deoxy-D-talose 4-dehydrogenase: LA76x_1077.

## UDP-ManNAcA biosynthesis, UDP-GlcNAc => UDP-ManNAcA (module M01014, complete in this genome)
Step 1: UDP-N-acetyl-alpha-D-glucosamine <=> UDP-N-acetyl-D-mannosamine (R00420, EC 5.1.3.14). Catalysed by UDP-N-acetylglucosamine 2-epimerase (non-hydrolysing): LA76x_3389.
Step 2: UDP-N-acetyl-D-mannosamine => UDP-N-acetyl-D-mannosaminouronate. UDP-N-acetyl-D-mannosamine + 2 NAD+ + H2O <=> UDP-N-acetyl-D-mannosaminouronate + 2 NADH + 2 H+ (R03317, EC 1.1.1.336). Catalysed by UDP-N-acetyl-D-mannosaminuronic acid dehydrogenase: LA76x_3390.

## UDP-GalNAcA biosynthesis, UDP-GlcNAc => UDP-GalNAcA (module M01036, partly present)
Step 1: UDP-N-acetyl-alpha-D-glucosamine => UDP-N-acetyl-2-amino-2-deoxy-D-glucuronate. UDP-N-acetyl-alpha-D-glucosamine + 2 NAD+ + H2O <=> UDP-N-acetyl-2-amino-2-deoxy-D-glucuronate + 2 NADH + 2 H+ (R00421, EC 1.1.1.136). Catalysed by UDP-N-acetyl-D-glucosamine/UDP-N-acetyl-D-galactosamine dehydrogenase: LA76x_2237.
Step 2: UDP-N-acetyl-2-amino-2-deoxy-D-glucuronate <=> UDP-N-acetyl-D-galactosaminuronic acid. Reaction R08706. No gene is listed for this step.
Step 3: From the substrate of step 1: UDP-N-acetyl-alpha-D-glucosamine => UDP-N-acetyl-D-galactosamine. Reaction R00418. No gene is listed for this step.
Step 4: UDP-N-acetyl-D-galactosamine => UDP-N-acetyl-D-galactosaminuronic acid. UDP-N-acetyl-D-galactosamine + 2 NAD+ + H2O <=> UDP-N-acetyl-D-galactosaminuronic acid + 2 NADH + 2 H+ (R06894, EC 1.1.1.-). Catalysed by UDP-N-acetyl-D-glucosamine/UDP-N-acetyl-D-galactosamine dehydrogenase: LA76x_2237.

## Further reactions
UDP-glucose => UDP-glucuronate. UDP-glucose + H2O + 2 NAD+ <=> UDP-glucuronate + 2 NADH + 2 H+ (R00286, EC 1.1.1.22). Catalysed by UDPglucose 6-dehydrogenase: LA76x_2516.
D-Mannose 1-phosphate <=> GDP-mannose. GTP + D-Mannose 1-phosphate <=> Diphosphate + GDP-mannose (R00885, EC 2.7.7.13). Catalysed by mannose-1-phosphate guanylyltransferase / mannose-6-phosphate isomerase: LA76x_1088.
D-Glucose 1-phosphate <=> UDP-glucose. UTP + D-Glucose 1-phosphate <=> Diphosphate + UDP-glucose (R00289, EC 2.7.7.9). Catalysed by UTP--glucose-1-phosphate uridylyltransferase: galU (LA76x_2324).
N-Acetyl-alpha-D-glucosamine 1-phosphate => UDP-N-acetyl-alpha-D-glucosamine. UTP + N-Acetyl-alpha-D-glucosamine 1-phosphate <=> Diphosphate + UDP-N-acetyl-alpha-D-glucosamine (R00416, EC 2.7.7.23). Catalysed by bifunctional UDP-N-acetylglucosamine pyrophosphorylase / glucosamine-1-phosphate N-acetyltransferase: glmU (LA76x_4379).

## Modules complete in this genome
CMP-KDO biosynthesis, ribulose-5P => CMP-KDO (M00063)
dTDP-L-Rha biosynthesis, Glc-1P => dTDP-L-Rha (M00793)
UDP-ManNAcA biosynthesis, UDP-GlcNAc => UDP-ManNAcA (M01014)
GDP-6-deoxy-Tal biosynthesis, GDP-Man => GDP-6-deoxy-Tal (M01019)
